Energy Metabolism in an organism or community that the file does not name
Subsystem of SRR9220375.asm1 (Gibbons-Lab/2021_microbiome_course_data), a genome-scale metabolic model of an organism or community that the file does not name. It holds 7 reactions and 16 genes.
The model file names no subsystems; reactions are grouped by the subsystem or pathway that their identifiers have in BiGG, VMH, KEGG or MetaCyc, so a group may be only a fragment of its pathway.

1. Cytochrome-c oxidase (2 protons translocated) periplasm (CYOO2pp), EC 1.9.3.1
   2 Ferrocytochrome C [cytosol] + 4 H+ [cytosol] + 0.5 O2 [cytosol] -> 2 Ferricytochrome c [cytosol] + H2O [cytosol] + 2 H+ [periplasm]
   Genes: k141_1320_73 and k141_1320_74
   MetaNetX MNXR138189

2. Cytochrome b Cytochrome c electron transfer (CYTBCYTC)
   Ferricytochrome c + Ferrocytochrome c C42H53FeN8O6S2 <-> Ferricytochrome b + Ferrocytochrome C  (cytosol)
   Genes: k141_105_2
   MetaNetX MNXR138199

3. Cytochrome b Menaquinone oxidoreductase (CYTBMQOR2pp)
   2 Ferricytochrome b [cytosol] + Menaquinol 8 [cytosol] -> 2 Ferrocytochrome c C42H53FeN8O6S2 [cytosol] + 2 H+ [periplasm] + Menaquinone 8 [cytosol]
   Genes: k141_1206_132
   MetaNetX MNXR97034

4. Menaquinone:FAD oxidoreductase (FADMQOR)
   FADH2 + Menaquinone 8 -> FAD + Menaquinol 8  (cytosol)
   Genes: k141_1580_3 or (k141_1206_159 and k141_1580_3) or (k141_1580_3 and k141_1580_4)
   MetaNetX MNXR99213

5. Menaquinone cytochrome oxidoreductase (periplasmic) 3 proton translocated / 2e- (CYTMQOR3pp)
   2 Ferricytochrome c [cytosol] + H+ [cytosol] + Menaquinol 8 [cytosol] -> 2 Ferrocytochrome C [cytosol] + 3 H+ [periplasm] + Menaquinone 8 [cytosol]
   Genes: k141_685_42
   MetaNetX MNXR138201

6. Formate Dehydrogenase (menaquinone-8) (periplasm) 2 protons (FDH5r2pp), EC 1.2.2.1
   Formate [periplasm] + 3 H+ [cytosol] + Menaquinone 8 [cytosol] -> CO2 [periplasm] + 2 H+ [periplasm] + Menaquinol 8 [cytosol]
   Genes: k141_957_13 and k141_957_14
   MetaNetX MNXR99482

7. Hydrogenase (menaquinone8: 2 protons) (HYD2)
   Hydrogen [cytosol] + 2 H+ [cytosol] + Menaquinone 8 [cytosol] -> 2 H+ [extracellular space] + Menaquinol 8 [cytosol]
   Genes: k141_333_2 and k141_333_3 and k141_333_4 and k141_333_5 and k141_368_523 and k141_648_62
   Rhea 29051, 29052; MetaNetX MNXR100754